A KEGG organism pathway
Organism: Altererythrobacter rubellus (Prokaryotes > Bacteria > Alphaproteobacteria > Altererythrobacter)
Genes are placed on KEGG's reference pathway by orthology. The organism may not use every step.
Only part of this genome's gene assignments is listed here. (part 2 of 5)

Reaction sequence 12
4. N-Acetyl-L-glutamate 5-semialdehyde <=> N-Acetylornithine. N-Acetylornithine + 2-Oxoglutarate <=> N-Acetyl-L-glutamate 5-semialdehyde + L-Glutamate (R02283, EC 2.6.1.11). Catalysed by acetylornithine/N-succinyldiaminopimelate aminotransferase: QQX03_02975.
5. N-Acetylornithine <=> L-Ornithine. N-Acetylornithine + L-Glutamate <=> L-Ornithine + N-Acetyl-L-glutamate (R02282, EC 2.3.1.35). Catalysed by glutamate N-acetyltransferase / amino-acid N-acetyltransferase: argJ.

Reaction sequence 13
1. IMP <=> Xanthosine 5'-phosphate. IMP + NAD+ + H2O <=> Xanthosine 5'-phosphate + NADH + H+ (R01130, EC 1.1.1.205). Catalysed by IMP dehydrogenase: guaB (QQX03_06955).
2. Xanthosine 5'-phosphate <=> GMP. ATP + Xanthosine 5'-phosphate + Ammonia <=> AMP + Diphosphate + GMP (R01230, EC 6.3.5.2). Catalysed by GMP synthase (glutamine-hydrolysing): guaA (QQX03_00790). Alternatively: ATP + Xanthosine 5'-phosphate + L-Glutamine + H2O <=> AMP + Diphosphate + GMP + L-Glutamate (R01231, EC 6.3.5.2). Catalysed by GMP synthase (glutamine-hydrolysing): guaA.
3. GMP <=> GDP. ATP + GMP <=> ADP + GDP (R00332, EC 2.7.4.8). Catalysed by guanylate kinase: gmk (QQX03_00200).
4. GDP <=> GTP. ATP + GDP <=> ADP + GTP (R00330, EC 2.7.4.6). Catalysed by nucleoside-diphosphate kinase: ndk (QQX03_04970).

Reaction sequence 14
1. D-Fructose 6-phosphate + D-Glyceraldehyde 3-phosphate <=> D-Erythrose 4-phosphate + D-Xylulose 5-phosphate (R01067, EC 2.2.1.1). Catalysed by transketolase: tkt (QQX03_08560).
2. D-Erythrose 4-phosphate + D-Fructose 6-phosphate <=> Sedoheptulose 7-phosphate + D-Glyceraldehyde 3-phosphate. Sedoheptulose 7-phosphate + D-Glyceraldehyde 3-phosphate <=> D-Erythrose 4-phosphate + D-Fructose 6-phosphate (R08575, EC 2.2.1.2). Catalysed by transaldolase: fsa (QQX03_05125).
3. Sedoheptulose 7-phosphate + D-Glyceraldehyde 3-phosphate <=> D-Ribose 5-phosphate + D-Xylulose 5-phosphate (R01641, EC 2.2.1.1). Catalysed by transketolase: tkt.
4. D-Xylulose 5-phosphate <=> D-Ribulose 5-phosphate. D-Ribulose 5-phosphate <=> D-Xylulose 5-phosphate (R01529, EC 5.1.3.1). Catalysed by ribulose-phosphate 3-epimerase: rpe (QQX03_01360).
5. D-Ribulose 5-phosphate <=> D-Ribose 5-phosphate. D-Ribose 5-phosphate <=> D-Ribulose 5-phosphate (R01056, EC 5.3.1.6). Catalysed by ribose 5-phosphate isomerase B: rpiB (QQX03_08220).

Reaction sequence 15 (genes listed for only part of it)
1. UDP <=> dUDP. Reaction R02018.
2. dUDP <=> dUTP. ATP + dUDP <=> ADP + dUTP (R02331, EC 2.7.4.6). Catalysed by nucleoside-diphosphate kinase: ndk.
3. dUTP <=> dUMP. dUTP + H2O <=> dUMP + Diphosphate (R02100, EC 3.6.1.23). Catalysed by dUTP diphosphatase: dut (QQX03_11450).
4. dUMP <=> dTMP. dUMP + 5,10-Methylenetetrahydrofolate <=> Dihydrofolate + dTMP (R02101, EC 2.1.1.45). Catalysed by thymidylate synthase: thyA (QQX03_08610).
5. dTMP <=> dTDP. ATP + dTMP <=> ADP + dTDP (R02094, EC 2.7.4.9). Catalysed by dTMP kinase: tmk (QQX03_07770).
6. dTDP <=> dTTP. ATP + dTDP <=> ADP + dTTP (R02093, EC 2.7.4.6). Catalysed by nucleoside-diphosphate kinase: ndk.

Reaction sequence 16 (genes listed for only part of it)
1. Pantothenate <=> D-4'-Phosphopantothenate. Reaction R03018.
2. D-4'-Phosphopantothenate <=> (R)-4'-Phosphopantothenoyl-L-cysteine. CTP + D-4'-Phosphopantothenate + L-Cysteine <=> CMP + Diphosphate + (R)-4'-Phosphopantothenoyl-L-cysteine (R04231, EC 6.3.2.5). Catalysed by phosphopantothenoylcysteine decarboxylase / phosphopantothenate---cysteine ligase: QQX03_11455.
3. (R)-4'-Phosphopantothenoyl-L-cysteine <=> Pantetheine 4'-phosphate. (R)-4'-Phosphopantothenoyl-L-cysteine <=> Pantetheine 4'-phosphate + CO2 (R03269, EC 4.1.1.36). Catalysed by phosphopantothenoylcysteine decarboxylase / phosphopantothenate---cysteine ligase: QQX03_11455.
4. Pantetheine 4'-phosphate <=> Dephospho-CoA. ATP + Pantetheine 4'-phosphate <=> Diphosphate + Dephospho-CoA (R03035, EC 2.7.7.3). Catalysed by pantetheine-phosphate adenylyltransferase: coaD (QQX03_08295).
5. Dephospho-CoA <=> CoA. ATP + Dephospho-CoA <=> ADP + CoA (R00130, EC 2.7.1.24). Catalysed by dephospho-CoA kinase: coaE (QQX03_01820).

Reaction sequence 17
1. Glycine + Lipoylprotein <=> [Protein]-S8-aminomethyldihydrolipoyllysine + CO2 (R03425, EC 1.4.4.2). Catalysed by glycine cleavage system P protein (glycine dehydrogenase) subunit 1: gcvPA (QQX03_00480); glycine cleavage system P protein (glycine dehydrogenase) subunit 2: gcvPB (QQX03_00475).
2. [Protein]-S8-aminomethyldihydrolipoyllysine + Tetrahydrofolate <=> Dihydrolipoylprotein + 5,10-Methylenetetrahydrofolate + Ammonia (R04125, EC 2.1.2.10). Catalysed by glycine cleavage system T protein (aminomethyltransferase): gcvT (QQX03_00490).
3. Dihydrolipoylprotein <=> Lipoylprotein. Dihydrolipoylprotein + NAD+ <=> Lipoylprotein + NADH + H+ (R03815, EC 1.8.1.4). Catalysed by dihydrolipoyl dehydrogenase: lpdA.
4. From the substrate of step 2: Glycine + Tetrahydrofolate <=> Ammonia + 5,10-Methylenetetrahydrofolate. Glycine + Tetrahydrofolate + NAD+ <=> 5,10-Methylenetetrahydrofolate + Ammonia + CO2 + NADH + H+ (R01221, EC 1.4.1.27). Catalysed by glycine cleavage system P protein (glycine dehydrogenase) subunit 1: gcvPA; glycine cleavage system P protein (glycine dehydrogenase) subunit 2: gcvPB; dihydrolipoyl dehydrogenase: lpdA; glycine cleavage system T protein (aminomethyltransferase): gcvT; glycine cleavage system H protein: gcvH (QQX03_00485).

Reaction sequence 18
1. 3-Methyl-2-oxobutanoic acid + Acetyl-CoA <=> alpha-Isopropylmalate. alpha-Isopropylmalate + CoA <=> Acetyl-CoA + 3-Methyl-2-oxobutanoic acid + H2O (R01213, EC 2.3.3.13). Catalysed by 2-isopropylmalate synthase: leuA (QQX03_08385).
2. alpha-Isopropylmalate => (2R,3S)-3-Isopropylmalate. alpha-Isopropylmalate <=> 2-Isopropylmaleate + H2O (R03968, EC 4.2.1.33). Catalysed by 3-isopropylmalate/(R)-2-methylmalate dehydratase large subunit: leuC (QQX03_03970); 3-isopropylmalate/(R)-2-methylmalate dehydratase small subunit: leuD (QQX03_03950). Then: (2R,3S)-3-Isopropylmalate <=> 2-Isopropylmaleate + H2O (R04001, EC 4.2.1.33). Catalysed by 3-isopropylmalate/(R)-2-methylmalate dehydratase large subunit: leuC; 3-isopropylmalate/(R)-2-methylmalate dehydratase small subunit: leuD.
3. (2R,3S)-3-Isopropylmalate <=> 4-Methyl-2-oxopentanoate. (2R,3S)-3-Isopropylmalate + NAD+ <=> (2S)-2-Isopropyl-3-oxosuccinate + NADH + H+ (R04426, EC 1.1.1.85). Catalysed by 3-isopropylmalate dehydrogenase: leuB (QQX03_05455). Then: 4-Methyl-2-oxopentanoate + CO2 <=> (2S)-2-Isopropyl-3-oxosuccinate (R01652). Non-enzymatic.

Reaction sequence 19
1. Octanoyl-[acp] <=> [Lipoyl-carrier protein E2]-N6-octanoyl-L-lysine. Octanoyl-[acp] + Lipoyl-carrier protein E2 <=> [Lipoyl-carrier protein E2]-N6-octanoyl-L-lysine + Acyl-carrier protein (R12427, EC 2.3.1.181). Catalysed by lipoyl(octanoyl) transferase: lipB (QQX03_10785).
2. [Lipoyl-carrier protein E2]-N6-octanoyl-L-lysine <=> Enzyme N6-(dihydrolipoyl)lysine. [Lipoyl-carrier protein E2]-N6-octanoyl-L-lysine + [Fe-S] cluster scaffold protein carrying a [4Fe-4S]2+ cluster + 2 S-Adenosyl-L-methionine + 2 Reduced [2Fe-2S] ferredoxin + 8 H+ <=> Enzyme N6-(dihydrolipoyl)lysine + [Fe-S] cluster scaffold protein + 2 Hydrogen sulfide + 4 Fe2+ + 2 L-Methionine + 2 5'-Deoxyadenosine + 2 Oxidized [2Fe-2S] ferredoxin (R12423, EC 2.8.1.8). Catalysed by lipoyl synthase: lipA (QQX03_07685).
3. From the substrate of step 1: Octanoyl-[acp] <=> [Glycine cleavage system H]-N6-octanoyl-L-lysine. Octanoyl-[acp] + Glycine cleavage system H <=> [Glycine cleavage system H]-N6-octanoyl-L-lysine + Acyl-carrier protein (R12428, EC 2.3.1.181). Catalysed by lipoyl(octanoyl) transferase: lipB.
4. [Glycine cleavage system H]-N6-octanoyl-L-lysine <=> Dihydrolipoylprotein. [Glycine cleavage system H]-N6-octanoyl-L-lysine + [Fe-S] cluster scaffold protein carrying a [4Fe-4S]2+ cluster + 2 S-Adenosyl-L-methionine + 2 Reduced [2Fe-2S] ferredoxin + 8 H+ <=> Dihydrolipoylprotein + [Fe-S] cluster scaffold protein + 2 Hydrogen sulfide + 4 Fe2+ + 2 L-Methionine + 2 5'-Deoxyadenosine + 2 Oxidized [2Fe-2S] ferredoxin (R12424, EC 2.8.1.8). Catalysed by lipoyl synthase: lipA.

Reaction sequence 20 (genes listed for only part of it)
1. Lycopene <=> 1-Hydroxy-1,2-dihydrolycopene. Reaction R07519.
2. 1-Hydroxy-1,2-dihydrolycopene <=> 3,4-Dehydrorhodopin. 1-Hydroxy-1,2-dihydrolycopene + Acceptor <=> 3,4-Dehydrorhodopin + Reduced acceptor (R07520, EC 1.3.99.27). Catalysed by 1-hydroxycarotenoid 3,4-desaturase: crtI (QQX03_04195).
3. 3,4-Dehydrorhodopin <=> Anhydrorhodovibrin. 3,4-Dehydrorhodopin + S-Adenosyl-L-methionine <=> Anhydrorhodovibrin + S-Adenosyl-L-homocysteine (R07521, EC 2.1.1.210). Catalysed by demethylspheroidene O-methyltransferase: QQX03_04200.
4. Anhydrorhodovibrin <=> Rhodovibrin. Reaction R07522.
5. Rhodovibrin <=> Hydroxyspirilloxanthin (R07523, EC 1.3.99.27). Catalysed by 1-hydroxycarotenoid 3,4-desaturase: crtI.
6. Hydroxyspirilloxanthin <=> Spirilloxanthin. Hydroxyspirilloxanthin + S-Adenosyl-L-methionine <=> Spirilloxanthin + S-Adenosyl-L-homocysteine (R07524, EC 2.1.1.210). Catalysed by demethylspheroidene O-methyltransferase: QQX03_04200.

Reaction sequence 21
1. 3-Phospho-D-glycerate <=> 3-Phosphonooxypyruvate. 3-Phospho-D-glycerate + NAD+ <=> 3-Phosphonooxypyruvate + NADH + H+ (R01513, EC 1.1.1.95). Catalysed by D-3-phosphoglycerate dehydrogenase / 2-oxoglutarate reductase: serA (QQX03_05860).
2. 3-Phosphonooxypyruvate <=> O-Phospho-L-serine. O-Phospho-L-serine + 2-Oxoglutarate <=> 3-Phosphonooxypyruvate + L-Glutamate (R04173, EC 2.6.1.52). Catalysed by phosphoserine aminotransferase: QQX03_05855.
3. O-Phospho-L-serine <=> L-Serine. O-Phospho-L-serine + H2O <=> L-Serine + Orthophosphate (R00582, EC 3.1.3.3). Catalysed by phosphoserine phosphatase: serB (QQX03_08345).

Reaction sequence 22 (genes listed for only part of it)
1. beta-D-Glucose 6-phosphate <=> D-Glucono-1,5-lactone 6-phosphate. beta-D-Glucose 6-phosphate + NADP+ <=> D-Glucono-1,5-lactone 6-phosphate + NADPH + H+ (R02736, EC 1.1.1.363, 1.1.1.49). Catalysed by glucose-6-phosphate 1-dehydrogenase: zwf (QQX03_10675).
2. D-Glucono-1,5-lactone 6-phosphate <=> 6-Phospho-D-gluconate. Reaction R02035.
3. 6-Phospho-D-gluconate <=> 2-Dehydro-3-deoxy-6-phospho-D-gluconate. 6-Phospho-D-gluconate <=> 2-Dehydro-3-deoxy-6-phospho-D-gluconate + H2O (R02036, EC 4.2.1.12). Catalysed by phosphogluconate dehydratase: edd (QQX03_10680).
4. 2-Dehydro-3-deoxy-6-phospho-D-gluconate <=> D-Glyceraldehyde 3-phosphate + Pyruvate (R05605, EC 4.1.2.14). Catalysed by 2-dehydro-3-deoxyphosphogluconate aldolase / (4S)-4-hydroxy-2-oxoglutarate aldolase: eda (QQX03_10690).

Reaction sequence 23
1. Propanoyl-CoA <=> (S)-Methylmalonyl-CoA. ATP + Propanoyl-CoA + HCO3- <=> ADP + Orthophosphate + (S)-Methylmalonyl-CoA (R01859, EC 6.4.1.3). Catalysed by propionyl-CoA carboxylase alpha subunit: QQX03_08855; propionyl-CoA carboxylase beta subunit: QQX03_08885.
2. (S)-Methylmalonyl-CoA <=> (R)-Methylmalonyl-CoA. (R)-Methylmalonyl-CoA <=> (S)-Methylmalonyl-CoA (R02765, EC 5.1.99.1). Catalysed by methylmalonyl-CoA/ethylmalonyl-CoA epimerase: mce (QQX03_08870).
3. (R)-Methylmalonyl-CoA <=> Succinyl-CoA (R00833, EC 5.4.99.2). Catalysed by methylmalonyl-CoA mutase: scpA (QQX03_08860).

Reaction sequence 24
1. Pyruvate + Thiamin diphosphate => 2-(alpha-Hydroxyethyl)thiamine diphosphate. Pyruvate + Thiamin diphosphate <=> 2-(alpha-Hydroxyethyl)thiamine diphosphate + CO2 (R00014, EC 1.2.4.1, 2.2.1.6). Catalysed by pyruvate dehydrogenase E1 component subunit alpha: pdhA (QQX03_07605); pyruvate dehydrogenase E1 component subunit beta: QQX03_07610; acetolactate synthase I/III small subunit: ilvN.
2. 2-(alpha-Hydroxyethyl)thiamine diphosphate + Enzyme N6-(lipoyl)lysine <=> [Dihydrolipoyllysine-residue acetyltransferase] S-acetyldihydrolipoyllysine + Thiamin diphosphate (R03270, EC 1.2.4.1). Catalysed by pyruvate dehydrogenase E1 component subunit alpha: pdhA; pyruvate dehydrogenase E1 component subunit beta: QQX03_07610.
3. [Dihydrolipoyllysine-residue acetyltransferase] S-acetyldihydrolipoyllysine => Acetyl-CoA + Enzyme N6-(dihydrolipoyl)lysine. Acetyl-CoA + Enzyme N6-(dihydrolipoyl)lysine <=> CoA + [Dihydrolipoyllysine-residue acetyltransferase] S-acetyldihydrolipoyllysine (R02569, EC 2.3.1.12). Catalysed by pyruvate dehydrogenase E2 component (dihydrolipoyllysine-residue acetyltransferase): QQX03_07825.
* Alternative to steps 1-3: Pyruvate <=> Acetyl-CoA. Pyruvate + CoA + NAD+ <=> Acetyl-CoA + CO2 + NADH + H+ (R00209, EC 1.2.1.104). Catalysed by pyruvate dehydrogenase E1 component subunit alpha: pdhA; pyruvate dehydrogenase E1 component subunit beta: QQX03_07610; dihydrolipoyl dehydrogenase: lpdA; pyruvate dehydrogenase E2 component (dihydrolipoyllysine-residue acetyltransferase): QQX03_07825. Alternatively: 2 Reduced ferredoxin + Acetyl-CoA + CO2 + 2 H+ <=> 2 Oxidized ferredoxin + Pyruvate + CoA (R01196, EC 1.2.7.11). Catalysed by 2-oxoglutarate/2-oxoacid ferredoxin oxidoreductase subunit alpha: QQX03_06985; 2-oxoglutarate/2-oxoacid ferredoxin oxidoreductase subunit beta: QQX03_06990.
4. Enzyme N6-(dihydrolipoyl)lysine <=> Enzyme N6-(lipoyl)lysine. Reaction R07618 (lpdA), as in step 3 of reaction sequence 8.

Reaction sequence 25
1. L-Serine <=> O-Acetyl-L-serine. L-Serine + Acetyl-CoA <=> O-Acetyl-L-serine + CoA (R00586, EC 2.3.1.30). Catalysed by serine O-acetyltransferase: QQX03_05005.
2. O-Acetyl-L-serine + Hydrogen sulfide <=> L-Cysteine. O-Acetyl-L-serine + Hydrogen sulfide <=> L-Cysteine + Acetate (R00897, EC 2.5.1.47). Catalysed by cysteine synthase: cysK (QQX03_08015), QQX03_10065.

Reaction sequence 26 (genes listed for only part of it)
1. IMP <=> N6-(1,2-Dicarboxyethyl)-AMP. Reaction R01135.
2. N6-(1,2-Dicarboxyethyl)-AMP <=> AMP. N6-(1,2-Dicarboxyethyl)-AMP <=> Fumarate + AMP (R01083, EC 4.3.2.2). Catalysed by adenylosuccinate lyase: purB.
3. AMP => ADP. Reaction R00127 or R00333.
4. ADP <=> ATP. ATP + NDP <=> ADP + Nucleoside triphosphate (R00331, EC 2.7.4.6). Catalysed by nucleoside-diphosphate kinase: ndk.

Reaction sequence 27
1. L-Glutamate <=> gamma-L-Glutamyl-L-cysteine. ATP + L-Glutamate + L-Cysteine <=> ADP + Orthophosphate + gamma-L-Glutamyl-L-cysteine (R00894, EC 6.3.2.2). Catalysed by glutamate---cysteine ligase: QQX03_06600.
2. gamma-L-Glutamyl-L-cysteine <=> Glutathione. ATP + gamma-L-Glutamyl-L-cysteine + Glycine <=> ADP + Orthophosphate + Glutathione (R00497, EC 6.3.2.3). Catalysed by glutathione synthase: gshB (QQX03_07935).

Reaction sequence 28
1. (S)-Malate <=> Pyruvate + CO2. (S)-Malate + NADP+ <=> Pyruvate + CO2 + NADPH + H+ (R00216, EC 1.1.1.40). Catalysed by malate dehydrogenase (oxaloacetate-decarboxylating)(NADP+): QQX03_03150.
2. Pyruvate <=> Phosphoenolpyruvate. ATP + Pyruvate + Orthophosphate <=> AMP + Phosphoenolpyruvate + Diphosphate (R00206, EC 2.7.9.1). Catalysed by pyruvate, orthophosphate dikinase: ppdK (QQX03_08045).

Reaction sequence 29
1. L-Proline <=> (S)-1-Pyrroline-5-carboxylate. L-Proline + Quinone <=> (S)-1-Pyrroline-5-carboxylate + Hydroquinone (R01253, EC 1.5.5.2). Catalysed by RHH-type transcriptional regulator, proline utilization regulon repressor / proline dehydrogenase / delta 1-pyrroline-5-carboxylate dehydrogenase: putA (QQX03_00590).
2. (S)-1-Pyrroline-5-carboxylate <=> L-Glutamate 5-semialdehyde. L-Glutamate 5-semialdehyde <=> (S)-1-Pyrroline-5-carboxylate + H2O (R03314). Non-enzymatic.
3. L-Glutamate 5-semialdehyde <=> L-Glutamate. L-Glutamate 5-semialdehyde + NADP+ + H2O <=> L-Glutamate + NADPH + H+ (R13148, EC 1.2.1.88). Catalysed by RHH-type transcriptional regulator, proline utilization regulon repressor / proline dehydrogenase / delta 1-pyrroline-5-carboxylate dehydrogenase: putA.

Reaction sequence 30 (genes listed for only part of it)
1. Lycopene <=> gamma-Carotene (R05341, EC 5.5.1.19). Catalysed by lycopene beta-cyclase: crtY (QQX03_00355).
2. gamma-Carotene <=> beta-Carotene (R03824, EC 5.5.1.19). Catalysed by lycopene beta-cyclase: crtY.
3. beta-Carotene => beta-Cryptoxanthin. Reaction R07558.
4. beta-Cryptoxanthin => Zeaxanthin. Reaction R07559.

Reaction sequence 31 (genes listed for only part of it)
1. D-Fructose 6-phosphate <=> D-Mannose 6-phosphate. D-Mannose 6-phosphate <=> D-Fructose 6-phosphate (R00772, EC 5.3.1.8). Catalysed by mannose-1-phosphate guanylyltransferase / mannose-6-phosphate isomerase: QQX03_02135.
2. D-Mannose 6-phosphate <=> D-Mannose 1-phosphate. Reaction R01818.
3. D-Mannose 1-phosphate <=> GDP-mannose. GTP + D-Mannose 1-phosphate <=> Diphosphate + GDP-mannose (R00885, EC 2.7.7.13). Catalysed by mannose-1-phosphate guanylyltransferase / mannose-6-phosphate isomerase: QQX03_02135.

Reaction sequence 32 (genes listed for only part of it)
1. CO2 + D-Ribulose 1,5-bisphosphate <=> 3-Phospho-D-glycerate. Reaction R00024.
2. 3-Phospho-D-glycerate <=> 3-Phospho-D-glyceroyl phosphate. Reaction R01512 (QQX03_08550), as in step 4 of reaction sequence 6.
3. 3-Phospho-D-glyceroyl phosphate <=> D-Glyceraldehyde 3-phosphate. Reaction R01061 (gap), as in step 5 of reaction sequence 6.
4. D-Glyceraldehyde 3-phosphate <=> Glycerone phosphate. Reaction R01015 (tpiA), as in step 6 of reaction sequence 6.
5. D-Glyceraldehyde 3-phosphate + Glycerone phosphate <=> D-Fructose 1,6-bisphosphate. Reaction R01068 (QQX03_08545), as in step 7 of reaction sequence 6.
6. D-Fructose 1,6-bisphosphate <=> D-Fructose 6-phosphate. Reaction R00762 (glpX), as in step 8 of reaction sequence 6.
7. D-Fructose 6-phosphate + D-Glyceraldehyde 3-phosphate <=> D-Erythrose 4-phosphate + D-Xylulose 5-phosphate. Reaction R01067 (tkt), as in step 1 of reaction sequence 14.
8. D-Erythrose 4-phosphate + Glycerone phosphate <=> Sedoheptulose 1,7-bisphosphate. Sedoheptulose 1,7-bisphosphate <=> Glycerone phosphate + D-Erythrose 4-phosphate (R01829, EC 4.1.2.13). Catalysed by fructose-bisphosphate aldolase, class I: QQX03_08545.
9. From the product of step 7: D-Erythrose 4-phosphate + D-Fructose 6-phosphate <=> Sedoheptulose 7-phosphate + D-Glyceraldehyde 3-phosphate. Reaction R08575 (fsa), as in step 2 of reaction sequence 14.
10. From the product of step 8: Sedoheptulose 1,7-bisphosphate <=> Sedoheptulose 7-phosphate. Sedoheptulose 1,7-bisphosphate + H2O <=> Sedoheptulose 7-phosphate + Orthophosphate (R01845, EC 3.1.3.11, 3.1.3.37). Catalysed by fructose-1,6-bisphosphatase II / sedoheptulose-1,7-bisphosphatase: glpX.
11. Sedoheptulose 7-phosphate + D-Glyceraldehyde 3-phosphate <=> D-Ribose 5-phosphate + D-Xylulose 5-phosphate. Reaction R01641 (tkt), as in step 3 of reaction sequence 14.
12. D-Ribose 5-phosphate <=> D-Ribulose 5-phosphate. Reaction R01056 (rpiB), as in step 5 of reaction sequence 14.
13. From the product of step 11: D-Xylulose 5-phosphate <=> D-Ribulose 5-phosphate. Reaction R01529 (rpe), as in step 4 of reaction sequence 14.
14. D-Ribulose 5-phosphate <=> D-Ribulose 1,5-bisphosphate. Reaction R01523.

Reaction sequence 33 (genes listed for only part of it)
1. GTP <=> Formamidopyrimidine nucleoside triphosphate. GTP + H2O <=> Formamidopyrimidine nucleoside triphosphate (R00428, EC 3.5.4.16). Catalysed by GTP cyclohydrolase IA: folE (QQX03_08785).
2. Formamidopyrimidine nucleoside triphosphate <=> 2,5-Diaminopyrimidine nucleoside triphosphate. Formamidopyrimidine nucleoside triphosphate + H2O <=> 2,5-Diaminopyrimidine nucleoside triphosphate + Formate (R05046, EC 3.5.4.16). Catalysed by GTP cyclohydrolase IA: folE.
3. 2,5-Diaminopyrimidine nucleoside triphosphate <=> 2,5-Diamino-6-(5'-triphosphoryl-3',4'-trihydroxy-2'-oxopentyl)-amino-4-oxopyrimidine (R05048, EC 3.5.4.16). Catalysed by GTP cyclohydrolase IA: folE.
4. 2,5-Diamino-6-(5'-triphosphoryl-3',4'-trihydroxy-2'-oxopentyl)-amino-4-oxopyrimidine <=> 7,8-Dihydroneopterin 3'-triphosphate. 7,8-Dihydroneopterin 3'-triphosphate + H2O <=> 2,5-Diamino-6-(5'-triphosphoryl-3',4'-trihydroxy-2'-oxopentyl)-amino-4-oxopyrimidine (R04639, EC 3.5.4.16). Catalysed by GTP cyclohydrolase IA: folE.
5. 7,8-Dihydroneopterin 3'-triphosphate <=> Dihydroneopterin phosphate. Reaction R04638.
6. Dihydroneopterin phosphate <=> 7,8-Dihydroneopterin. Reaction R04621.
* Alternative to steps 5-6: 7,8-Dihydroneopterin 3'-triphosphate <=> 7,8-Dihydroneopterin. 7,8-Dihydroneopterin 3'-triphosphate + 3 H2O <=> 7,8-Dihydroneopterin + 3 Orthophosphate (R04620, EC 3.1.3.1). Catalysed by alkaline phosphatase: QQX03_00965.
7. 7,8-Dihydroneopterin <=> 6-(Hydroxymethyl)-7,8-dihydropterin. 7,8-Dihydroneopterin <=> Glycolaldehyde + 6-(Hydroxymethyl)-7,8-dihydropterin (R03504, EC 4.1.2.25). Catalysed by 7,8-dihydroneopterin aldolase/epimerase/oxygenase: QQX03_06445.
8. 6-(Hydroxymethyl)-7,8-dihydropterin <=> 6-Hydroxymethyl-7,8-dihydropterin diphosphate. ATP + 6-(Hydroxymethyl)-7,8-dihydropterin <=> AMP + 6-Hydroxymethyl-7,8-dihydropterin diphosphate (R03503, EC 2.7.6.3). Catalysed by 2-amino-4-hydroxy-6-hydroxymethyldihydropteridine diphosphokinase: folK (QQX03_03765).
9. From the product of step 7: 6-(Hydroxymethyl)-7,8-dihydropterin <=> Dihydropteroate. 6-(Hydroxymethyl)-7,8-dihydropterin + 4-Aminobenzoate <=> Dihydropteroate + H2O (R03066, EC 2.5.1.15). Catalysed by dihydropteroate synthase: folP (QQX03_06075).
10. From the product of step 8: 6-Hydroxymethyl-7,8-dihydropterin diphosphate <=> Dihydropteroate. 6-Hydroxymethyl-7,8-dihydropterin diphosphate + 4-Aminobenzoate <=> Diphosphate + Dihydropteroate (R03067, EC 2.5.1.15). Catalysed by dihydropteroate synthase: folP.
11. Dihydropteroate <=> Dihydrofolate. ATP + Dihydropteroate + L-Glutamate <=> ADP + Orthophosphate + Dihydrofolate (R02237, EC 6.3.2.12, 6.3.2.17). Catalysed by dihydrofolate synthase / folylpolyglutamate synthase: QQX03_09220.
12. Dihydrofolate <=> Tetrahydrofolate. Reaction R00936 or R00939.

Reaction sequence 34 (genes listed for only part of it)
1. beta-D-Glucose 6-phosphate <=> D-Glucono-1,5-lactone 6-phosphate. Reaction R02736 (zwf), as in step 1 of reaction sequence 22. Alternatively: beta-D-Glucose 6-phosphate + NAD+ <=> D-Glucono-1,5-lactone 6-phosphate + NADH + H+ (R10907, EC 1.1.1.363). Catalysed by glucose-6-phosphate 1-dehydrogenase: zwf.
2. D-Glucono-1,5-lactone 6-phosphate <=> 6-Phospho-D-gluconate. Reaction R02035.
3. 6-Phospho-D-gluconate <=> D-Ribulose 5-phosphate. Reaction R01528 or R10221.
4. D-Ribulose 5-phosphate <=> D-Xylulose 5-phosphate. Reaction R01529 (rpe), as in step 4 of reaction sequence 14.
5. From the product of step 3: D-Ribulose 5-phosphate <=> D-Ribose 5-phosphate. Reaction R01056 (rpiB), as in step 5 of reaction sequence 14.
6. D-Ribose 5-phosphate + D-Xylulose 5-phosphate <=> Sedoheptulose 7-phosphate + D-Glyceraldehyde 3-phosphate. Reaction R01641 (tkt), as in step 3 of reaction sequence 14.
7. Sedoheptulose 7-phosphate + D-Glyceraldehyde 3-phosphate <=> D-Erythrose 4-phosphate + D-Fructose 6-phosphate. Reaction R08575 (fsa), as in step 2 of reaction sequence 14.
8. D-Erythrose 4-phosphate + D-Xylulose 5-phosphate <=> D-Fructose 6-phosphate + D-Glyceraldehyde 3-phosphate. Reaction R01067 (tkt), as in step 1 of reaction sequence 14.
9. D-Fructose 6-phosphate <=> alpha-D-Glucose 6-phosphate. alpha-D-Glucose 6-phosphate <=> D-Fructose 6-phosphate (R13199, EC 5.3.1.9). Catalysed by glucose-6-phosphate isomerase: pgi (QQX03_08920).
10. alpha-D-Glucose 6-phosphate <=> beta-D-Glucose 6-phosphate (R02739, EC 5.3.1.9). Catalysed by glucose-6-phosphate isomerase: pgi.

Reaction sequence 35 (genes listed for only part of it)
1. alpha-D-Glucose <=> alpha-D-Glucose 6-phosphate. ATP + alpha-D-Glucose <=> ADP + alpha-D-Glucose 6-phosphate (R01786, EC 2.7.1.2). Catalysed by glucokinase: glk (QQX03_10685).
2. alpha-D-Glucose 6-phosphate <=> D-Fructose 6-phosphate. Reaction R13199 (pgi), as in step 9 of reaction sequence 34.
3. D-Fructose 6-phosphate <=> D-Fructose 1,6-bisphosphate. Reaction R00756 or R05805.
4. D-Fructose 1,6-bisphosphate <=> Glycerone phosphate + D-Glyceraldehyde 3-phosphate. Reaction R01068 (QQX03_08545), as in step 7 of reaction sequence 6.
5. Glycerone phosphate <=> D-Glyceraldehyde 3-phosphate. Reaction R01015 (tpiA), as in step 6 of reaction sequence 6.
6. D-Glyceraldehyde 3-phosphate <=> 3-Phospho-D-glyceroyl phosphate. Reaction R01061 (gap), as in step 5 of reaction sequence 6.
7. 3-Phospho-D-glyceroyl phosphate <=> 3-Phospho-D-glycerate. Reaction R01512 (QQX03_08550), as in step 4 of reaction sequence 6.
8. 3-Phospho-D-glycerate <=> 2-Phospho-D-glycerate. Reaction R01518 (gpmA), as in step 3 of reaction sequence 6.
9. 2-Phospho-D-glycerate <=> Phosphoenolpyruvate. Reaction R00658 (eno), as in step 2 of reaction sequence 6.
10. Phosphoenolpyruvate <=> Pyruvate. ATP + Pyruvate <=> ADP + Phosphoenolpyruvate (R00200, EC 2.7.1.40). Catalysed by pyruvate kinase: pyk (QQX03_03345).

Reaction sequence 36 (genes listed for only part of it)
1. D-Glyceraldehyde 3-phosphate + Pyruvate <=> 1-Deoxy-D-xylulose 5-phosphate. Pyruvate + D-Glyceraldehyde 3-phosphate <=> 1-Deoxy-D-xylulose 5-phosphate + CO2 (R05636, EC 2.2.1.7). Catalysed by 1-deoxy-D-xylulose-5-phosphate synthase: dxs (QQX03_01325).
2. 1-Deoxy-D-xylulose 5-phosphate <=> 2-C-Methyl-D-erythritol 4-phosphate. 2-C-Methyl-D-erythritol 4-phosphate + NADP+ <=> 1-Deoxy-D-xylulose 5-phosphate + NADPH + H+ (R05688, EC 1.1.1.267). Catalysed by 1-deoxy-D-xylulose-5-phosphate reductoisomerase: dxr (QQX03_09660).
3. 2-C-Methyl-D-erythritol 4-phosphate <=> 4-(Cytidine 5'-diphospho)-2-C-methyl-D-erythritol. 2-C-Methyl-D-erythritol 4-phosphate + CTP <=> 4-(Cytidine 5'-diphospho)-2-C-methyl-D-erythritol + Diphosphate (R05633, EC 2.7.7.60). Catalysed by 2-C-methyl-D-erythritol 4-phosphate cytidylyltransferase / 2-C-methyl-D-erythritol 2,4-cyclodiphosphate synthase: QQX03_07700.
4. 4-(Cytidine 5'-diphospho)-2-C-methyl-D-erythritol <=> 2-Phospho-4-(cytidine 5'-diphospho)-2-C-methyl-D-erythritol. 4-(Cytidine 5'-diphospho)-2-C-methyl-D-erythritol + ATP <=> 2-Phospho-4-(cytidine 5'-diphospho)-2-C-methyl-D-erythritol + ADP (R05634, EC 2.7.1.148). Catalysed by 4-diphosphocytidyl-2-C-methyl-D-erythritol kinase: QQX03_07090.
5. 2-Phospho-4-(cytidine 5'-diphospho)-2-C-methyl-D-erythritol <=> 2-C-Methyl-D-erythritol 2,4-cyclodiphosphate. 2-Phospho-4-(cytidine 5'-diphospho)-2-C-methyl-D-erythritol <=> 2-C-Methyl-D-erythritol 2,4-cyclodiphosphate + CMP (R05637, EC 4.6.1.12). Catalysed by 2-C-methyl-D-erythritol 4-phosphate cytidylyltransferase / 2-C-methyl-D-erythritol 2,4-cyclodiphosphate synthase: QQX03_07700.
6. 2-C-Methyl-D-erythritol 2,4-cyclodiphosphate <=> 1-Hydroxy-2-methyl-2-butenyl 4-diphosphate. 2-C-Methyl-D-erythritol 2,4-cyclodiphosphate + 2 Reduced ferredoxin <=> 1-Hydroxy-2-methyl-2-butenyl 4-diphosphate + H2O + 2 Oxidized ferredoxin (R08689, EC 1.17.7.1). Catalysed by (E)-4-hydroxy-3-methylbut-2-enyl-diphosphate synthase: ispG (QQX03_11330). Alternatively: 1-Hydroxy-2-methyl-2-butenyl 4-diphosphate + H2O + Oxidized flavodoxin <=> 2-C-Methyl-D-erythritol 2,4-cyclodiphosphate + Reduced flavodoxin (R10859, EC 1.17.7.3). Catalysed by (E)-4-hydroxy-3-methylbut-2-enyl-diphosphate synthase: ispG.
7. 1-Hydroxy-2-methyl-2-butenyl 4-diphosphate <=> Isopentenyl diphosphate. 1-Hydroxy-2-methyl-2-butenyl 4-diphosphate + 2 Reduced ferredoxin + 2 H+ <=> Isopentenyl diphosphate + 2 Oxidized ferredoxin + H2O (R05884, EC 1.17.7.4). Catalysed by 4-hydroxy-3-methylbut-2-en-1-yl diphosphate reductase: ispH (QQX03_10215).
8. Isopentenyl diphosphate <=> Dimethylallyl diphosphate. Reaction R01123.

Reaction sequence 37 (genes listed for only part of it)
1. L-Aspartate <=> 4-Phospho-L-aspartate. Reaction R00480 (QQX03_03395), as in step 1 of reaction sequence 3.
2. 4-Phospho-L-aspartate <=> L-Aspartate 4-semialdehyde. Reaction R02291 (QQX03_09060), as in step 2 of reaction sequence 3.
3. L-Aspartate 4-semialdehyde <=> L-Homoserine. L-Homoserine + NAD+ <=> L-Aspartate 4-semialdehyde + NADH + H+ (R01773, EC 1.1.1.3). Catalysed by homoserine dehydrogenase: QQX03_02845. Alternatively: L-Homoserine + NADP+ <=> L-Aspartate 4-semialdehyde + NADPH + H+ (R01775, EC 1.1.1.3). Catalysed by homoserine dehydrogenase: QQX03_02845.
4. L-Homoserine <=> O-Succinyl-L-homoserine. Succinyl-CoA + L-Homoserine <=> CoA + O-Succinyl-L-homoserine (R01777, EC 2.3.1.46). Catalysed by homoserine O-acetyltransferase/O-succinyltransferase: QQX03_04405.
5. O-Succinyl-L-homoserine <=> L-Cystathionine. Reaction R03260.

This pathway is Metabolic pathways - Altererythrobacter rubellus.
KEGG pathway arue01100
